SRR9206473.asm1 (Gibbons-Lab/2021_microbiome_course_data): Glycine, serine and threonine metabolism
Organism: an organism or community that the file does not name
6 reactions and 8 genes.
The model file names no subsystems; reactions are grouped by the subsystem or pathway that their identifiers have in BiGG, VMH, KEGG or MetaCyc, so a group may be only a fragment of its pathway.

reaction | equation | compartment | EC | gene rule | PMID
CHOLD3 | Choline + Nicotinamide adenine dinucleotide phosphate => Betaine aldehyde + H+ + Nicotinamide adenine dinucleotide phosphate - reduced | cytosol | - | k141_905_3 | -
Glycine-cleavage complex | Glycine + H+ + Lipoylprotein S2X => S Aminomethyldihydrolipoylprotein CH6NS2X + CO2 | cytosol | 1.4.4.2 | k141_3423_117 or (k141_3423_117 and k141_4086_13) or (k141_2485_25 and k141_3423_117 and k141_716_50) | -
2-Oxobutanoate dehydrogenase, cytosolic | 2-Oxobutanoate + Coenzyme A + Nicotinamide adenine dinucleotide => CO2 + Nicotinamide adenine dinucleotide - reduced + Propanoyl-CoA | cytosol | - | k141_2485_25 or k141_62_29 | -
SERDA | L-Serine => 2-aminoprop-2-enoate + H2O + H+ | cytosol | - | k141_3222_53 | -
APDH | 2-aminoprop-2-enoate + H2O + H+ => Ammonium + Pyruvate | cytosol | - | - | -
Serine racemase | L-Serine <=> D-Serine | cytosol | 5.1.1.10, 5.1.1.18 | k141_2814_189 | -

Genes: k141_905_3, k141_3423_117, k141_4086_13, k141_2485_25, k141_716_50, k141_62_29, k141_3222_53, k141_2814_189